Metabolic pathways - Variovorax paradoxus EPS (part 1 of 9)
KEGG pathway vpe01100
Organism: Variovorax paradoxus EPS (Prokaryotes > Bacteria > Betaproteobacteria > Variovorax)
The steps and any description are KEGG's general ones. This genome's genes are matched to them by orthology.
Class: Pathway map

[Fatty acid biosynthesis, elongation (module M00083, complete in this genome)]
1. Acetyl-[acyl-carrier protein] + Malonyl-[acyl-carrier protein] <=> Acetoacetyl-[acp]. Acetyl-[acyl-carrier protein] + Malonyl-[acyl-carrier protein] <=> Acetoacetyl-[acp] + CO2 + Acyl-carrier protein (R04355, EC 2.3.1.179, 2.3.1.41). Catalysed by 3-oxoacyl-[acyl-carrier-protein] synthase I: Varpa_0268, Varpa_0576, Varpa_2237; 3-oxoacyl-[acyl-carrier-protein] synthase II: Varpa_0036, Varpa_1534, Varpa_2129.
2. Acetoacetyl-[acp] <=> (3R)-3-Hydroxybutanoyl-[acyl-carrier protein]. (3R)-3-Hydroxybutanoyl-[acyl-carrier protein] + NADP+ <=> Acetoacetyl-[acp] + NADPH + H+ (R04533, EC 1.1.1.100). Catalysed by 3-oxoacyl-[acyl-carrier protein] reductase: Varpa_1351, Varpa_1532, Varpa_1655, Varpa_1805, Varpa_1891, Varpa_2256, Varpa_2639, Varpa_2640, Varpa_3230, Varpa_3776, Varpa_5743.
3. (3R)-3-Hydroxybutanoyl-[acyl-carrier protein] <=> But-2-enoyl-[acyl-carrier protein]. (3R)-3-Hydroxybutanoyl-[acyl-carrier protein] <=> But-2-enoyl-[acyl-carrier protein] + H2O (R04428, EC 4.2.1.59). Catalysed by 3-hydroxyacyl-[acyl-carrier-protein] dehydratase: Varpa_3316.
4. But-2-enoyl-[acyl-carrier protein] <=> Butyryl-[acp]. Butyryl-[acp] + NAD+ <=> But-2-enoyl-[acyl-carrier protein] + NADH + H+ (R04429, EC 1.3.1.9). Catalysed by enoyl-[acyl-carrier protein] reductase I: Varpa_2841; enoyl-[acyl-carrier protein] reductase / trans-2-enoyl-CoA reductase (NAD+): Varpa_4699. Alternatively: Butyryl-[acp] + NADP+ <=> But-2-enoyl-[acyl-carrier protein] + NADPH + H+ (R04430, EC 1.3.1.10). Catalysed by enoyl-[acyl-carrier protein] reductase I: Varpa_2841.
5. Butyryl-[acp] + Malonyl-[acyl-carrier protein] <=> 3-Oxohexanoyl-[acp]. Butyryl-[acp] + Malonyl-[acyl-carrier protein] <=> 3-Oxohexanoyl-[acp] + CO2 + Acyl-carrier protein (R04952, EC 2.3.1.179, 2.3.1.41). Catalysed by 3-oxoacyl-[acyl-carrier-protein] synthase I: Varpa_0268, Varpa_0576, Varpa_2237; 3-oxoacyl-[acyl-carrier-protein] synthase II: Varpa_0036, Varpa_1534, Varpa_2129.
6. 3-Oxohexanoyl-[acp] <=> (3R)-3-Hydroxyhexanoyl-[acyl-carrier protein]. (3R)-3-Hydroxyhexanoyl-[acyl-carrier protein] + NADP+ <=> 3-Oxohexanoyl-[acp] + NADPH + H+ (R04953, EC 1.1.1.100). Catalysed by 3-oxoacyl-[acyl-carrier protein] reductase: Varpa_1351, Varpa_1532, Varpa_1655, Varpa_1805, Varpa_1891, Varpa_2256, Varpa_2639, Varpa_2640, Varpa_3230, Varpa_3776, Varpa_5743.
7. (3R)-3-Hydroxyhexanoyl-[acyl-carrier protein] <=> trans-Hex-2-enoyl-[acp]. (3R)-3-Hydroxyhexanoyl-[acyl-carrier protein] <=> trans-Hex-2-enoyl-[acp] + H2O (R04954, EC 4.2.1.59). Catalysed by 3-hydroxyacyl-[acyl-carrier-protein] dehydratase: Varpa_3316.
8. trans-Hex-2-enoyl-[acp] <=> Hexanoyl-[acp]. Hexanoyl-[acp] + NAD+ <=> trans-Hex-2-enoyl-[acp] + NADH + H+ (R04955, EC 1.3.1.9). Catalysed by enoyl-[acyl-carrier protein] reductase I: Varpa_2841; enoyl-[acyl-carrier protein] reductase / trans-2-enoyl-CoA reductase (NAD+): Varpa_4699. Alternatively: Hexanoyl-[acp] + NADP+ <=> trans-Hex-2-enoyl-[acp] + NADPH + H+ (R04956, EC 1.3.1.10). Catalysed by enoyl-[acyl-carrier protein] reductase I: Varpa_2841.
9. Hexanoyl-[acp] + Malonyl-[acyl-carrier protein] <=> 3-Oxooctanoyl-[acp]. Hexanoyl-[acp] + Malonyl-[acyl-carrier protein] <=> 3-Oxooctanoyl-[acp] + CO2 + Acyl-carrier protein (R04957, EC 2.3.1.179, 2.3.1.41). Catalysed by 3-oxoacyl-[acyl-carrier-protein] synthase I: Varpa_0268, Varpa_0576, Varpa_2237; 3-oxoacyl-[acyl-carrier-protein] synthase II: Varpa_0036, Varpa_1534, Varpa_2129.
10. 3-Oxooctanoyl-[acp] <=> (3R)-3-Hydroxyoctanoyl-[acyl-carrier protein]. (3R)-3-Hydroxyoctanoyl-[acyl-carrier protein] + NADP+ <=> 3-Oxooctanoyl-[acp] + NADPH + H+ (R04536, EC 1.1.1.100). Catalysed by 3-oxoacyl-[acyl-carrier protein] reductase: Varpa_1351, Varpa_1532, Varpa_1655, Varpa_1805, Varpa_1891, Varpa_2256, Varpa_2639, Varpa_2640, Varpa_3230, Varpa_3776, Varpa_5743.
11. (3R)-3-Hydroxyoctanoyl-[acyl-carrier protein] <=> trans-Oct-2-enoyl-[acp]. (3R)-3-Hydroxyoctanoyl-[acyl-carrier protein] <=> trans-Oct-2-enoyl-[acp] + H2O (R04537, EC 4.2.1.59). Catalysed by 3-hydroxyacyl-[acyl-carrier-protein] dehydratase: Varpa_3316.
12. trans-Oct-2-enoyl-[acp] <=> Octanoyl-[acp]. Octanoyl-[acp] + NAD+ <=> trans-Oct-2-enoyl-[acp] + NADH + H+ (R04958, EC 1.3.1.9). Catalysed by enoyl-[acyl-carrier protein] reductase I: Varpa_2841; enoyl-[acyl-carrier protein] reductase / trans-2-enoyl-CoA reductase (NAD+): Varpa_4699. Alternatively: Octanoyl-[acp] + NADP+ <=> trans-Oct-2-enoyl-[acp] + NADPH + H+ (R04959, EC 1.3.1.10). Catalysed by enoyl-[acyl-carrier protein] reductase I: Varpa_2841.
13. Octanoyl-[acp] + Malonyl-[acyl-carrier protein] <=> 3-Oxodecanoyl-[acp]. Octanoyl-[acp] + Malonyl-[acyl-carrier protein] <=> 3-Oxodecanoyl-[acp] + CO2 + Acyl-carrier protein (R04960, EC 2.3.1.179, 2.3.1.41). Catalysed by 3-oxoacyl-[acyl-carrier-protein] synthase I: Varpa_0268, Varpa_0576, Varpa_2237; 3-oxoacyl-[acyl-carrier-protein] synthase II: Varpa_0036, Varpa_1534, Varpa_2129.
14. 3-Oxodecanoyl-[acp] <=> (3R)-3-Hydroxydecanoyl-[acyl-carrier protein]. (3R)-3-Hydroxydecanoyl-[acyl-carrier protein] + NADP+ <=> 3-Oxodecanoyl-[acp] + NADPH (R04534, EC 1.1.1.100). Catalysed by 3-oxoacyl-[acyl-carrier protein] reductase: Varpa_1351, Varpa_1532, Varpa_1655, Varpa_1805, Varpa_1891, Varpa_2256, Varpa_2639, Varpa_2640, Varpa_3230, Varpa_3776, Varpa_5743.
15. (3R)-3-Hydroxydecanoyl-[acyl-carrier protein] <=> trans-Dec-2-enoyl-[acp]. (3R)-3-Hydroxydecanoyl-[acyl-carrier protein] <=> trans-Dec-2-enoyl-[acp] + H2O (R04535, EC 4.2.1.59). Catalysed by 3-hydroxyacyl-[acyl-carrier-protein] dehydratase: Varpa_3316.
16. trans-Dec-2-enoyl-[acp] <=> Decanoyl-[acp]. Decanoyl-[acp] + NAD+ <=> trans-Dec-2-enoyl-[acp] + NADH + H+ (R04961, EC 1.3.1.9). Catalysed by enoyl-[acyl-carrier protein] reductase I: Varpa_2841; enoyl-[acyl-carrier protein] reductase / trans-2-enoyl-CoA reductase (NAD+): Varpa_4699. Alternatively: Decanoyl-[acp] + NADP+ <=> trans-Dec-2-enoyl-[acp] + NADPH + H+ (R04962, EC 1.3.1.10). Catalysed by enoyl-[acyl-carrier protein] reductase I: Varpa_2841.
17. Decanoyl-[acp] + Malonyl-[acyl-carrier protein] <=> 3-Oxododecanoyl-[acp]. Decanoyl-[acp] + Malonyl-[acyl-carrier protein] <=> 3-Oxododecanoyl-[acp] + CO2 + Acyl-carrier protein (R04963, EC 2.3.1.179, 2.3.1.41). Catalysed by 3-oxoacyl-[acyl-carrier-protein] synthase I: Varpa_0268, Varpa_0576, Varpa_2237; 3-oxoacyl-[acyl-carrier-protein] synthase II: Varpa_0036, Varpa_1534, Varpa_2129.
18. 3-Oxododecanoyl-[acp] <=> (3R)-3-Hydroxydodecanoyl-[acyl-carrier protein]. (3R)-3-Hydroxydodecanoyl-[acyl-carrier protein] + NADP+ <=> 3-Oxododecanoyl-[acp] + NADPH + H+ (R04964, EC 1.1.1.100). Catalysed by 3-oxoacyl-[acyl-carrier protein] reductase: Varpa_1351, Varpa_1532, Varpa_1655, Varpa_1805, Varpa_1891, Varpa_2256, Varpa_2639, Varpa_2640, Varpa_3230, Varpa_3776, Varpa_5743.
19. (3R)-3-Hydroxydodecanoyl-[acyl-carrier protein] <=> trans-Dodec-2-enoyl-[acp]. (3R)-3-Hydroxydodecanoyl-[acyl-carrier protein] <=> trans-Dodec-2-enoyl-[acp] + H2O (R04965, EC 4.2.1.59). Catalysed by 3-hydroxyacyl-[acyl-carrier-protein] dehydratase: Varpa_3316.
20. trans-Dodec-2-enoyl-[acp] <=> Dodecanoyl-[acyl-carrier protein]. Dodecanoyl-[acyl-carrier protein] + NAD+ <=> trans-Dodec-2-enoyl-[acp] + NADH + H+ (R04724, EC 1.3.1.9). Catalysed by enoyl-[acyl-carrier protein] reductase I: Varpa_2841; enoyl-[acyl-carrier protein] reductase / trans-2-enoyl-CoA reductase (NAD+): Varpa_4699. Alternatively: Dodecanoyl-[acyl-carrier protein] + NADP+ <=> trans-Dodec-2-enoyl-[acp] + NADPH + H+ (R04725, EC 1.3.1.10). Catalysed by enoyl-[acyl-carrier protein] reductase I: Varpa_2841.
21. Dodecanoyl-[acyl-carrier protein] + Malonyl-[acyl-carrier protein] <=> 3-Oxotetradecanoyl-[acp]. Dodecanoyl-[acyl-carrier protein] + Malonyl-[acyl-carrier protein] <=> 3-Oxotetradecanoyl-[acp] + CO2 + Acyl-carrier protein (R04726, EC 2.3.1.179, 2.3.1.41). Catalysed by 3-oxoacyl-[acyl-carrier-protein] synthase I: Varpa_0268, Varpa_0576, Varpa_2237; 3-oxoacyl-[acyl-carrier-protein] synthase II: Varpa_0036, Varpa_1534, Varpa_2129.
22. 3-Oxotetradecanoyl-[acp] <=> (3R)-3-Hydroxytetradecanoyl-[acyl-carrier protein]. (3R)-3-Hydroxytetradecanoyl-[acyl-carrier protein] + NADP+ <=> 3-Oxotetradecanoyl-[acp] + NADPH + H+ (R04566, EC 1.1.1.100). Catalysed by 3-oxoacyl-[acyl-carrier protein] reductase: Varpa_1351, Varpa_1532, Varpa_1655, Varpa_1805, Varpa_1891, Varpa_2256, Varpa_2639, Varpa_2640, Varpa_3230, Varpa_3776, Varpa_5743.
23. (3R)-3-Hydroxytetradecanoyl-[acyl-carrier protein] <=> trans-Tetradec-2-enoyl-[acp]. (3R)-3-Hydroxytetradecanoyl-[acyl-carrier protein] <=> trans-Tetradec-2-enoyl-[acp] + H2O (R04568, EC 4.2.1.59). Catalysed by 3-hydroxyacyl-[acyl-carrier-protein] dehydratase: Varpa_3316.
24. trans-Tetradec-2-enoyl-[acp] <=> Tetradecanoyl-[acp]. Tetradecanoyl-[acp] + NAD+ <=> trans-Tetradec-2-enoyl-[acp] + NADH + H+ (R04966, EC 1.3.1.9). Catalysed by enoyl-[acyl-carrier protein] reductase I: Varpa_2841; enoyl-[acyl-carrier protein] reductase / trans-2-enoyl-CoA reductase (NAD+): Varpa_4699. Alternatively: Tetradecanoyl-[acp] + NADP+ <=> trans-Tetradec-2-enoyl-[acp] + NADPH + H+ (R04967, EC 1.3.1.10). Catalysed by enoyl-[acyl-carrier protein] reductase I: Varpa_2841.
25. Tetradecanoyl-[acp] + Malonyl-[acyl-carrier protein] <=> 3-Oxohexadecanoyl-[acp]. Tetradecanoyl-[acp] + Malonyl-[acyl-carrier protein] <=> 3-Oxohexadecanoyl-[acp] + CO2 + Acyl-carrier protein (R04968, EC 2.3.1.179, 2.3.1.41). Catalysed by 3-oxoacyl-[acyl-carrier-protein] synthase I: Varpa_0268, Varpa_0576, Varpa_2237; 3-oxoacyl-[acyl-carrier-protein] synthase II: Varpa_0036, Varpa_1534, Varpa_2129.
26. 3-Oxohexadecanoyl-[acp] <=> (3R)-3-Hydroxypalmitoyl-[acyl-carrier protein]. (3R)-3-Hydroxypalmitoyl-[acyl-carrier protein] + NADP+ <=> 3-Oxohexadecanoyl-[acp] + NADPH + H+ (R04543, EC 1.1.1.100). Catalysed by 3-oxoacyl-[acyl-carrier protein] reductase: Varpa_1351, Varpa_1532, Varpa_1655, Varpa_1805, Varpa_1891, Varpa_2256, Varpa_2639, Varpa_2640, Varpa_3230, Varpa_3776, Varpa_5743.
27. (3R)-3-Hydroxypalmitoyl-[acyl-carrier protein] <=> trans-Hexadec-2-enoyl-[acp]. (3R)-3-Hydroxypalmitoyl-[acyl-carrier protein] <=> trans-Hexadec-2-enoyl-[acp] + H2O (R04544, EC 4.2.1.59). Catalysed by 3-hydroxyacyl-[acyl-carrier-protein] dehydratase: Varpa_3316.
28. trans-Hexadec-2-enoyl-[acp] <=> Hexadecanoyl-[acp]. Hexadecanoyl-[acp] + NAD+ <=> trans-Hexadec-2-enoyl-[acp] + NADH + H+ (R04969, EC 1.3.1.9). Catalysed by enoyl-[acyl-carrier protein] reductase I: Varpa_2841; enoyl-[acyl-carrier protein] reductase / trans-2-enoyl-CoA reductase (NAD+): Varpa_4699. Alternatively: Hexadecanoyl-[acp] + NADP+ <=> trans-Hexadec-2-enoyl-[acp] + NADPH + H+ (R04970, EC 1.3.1.10). Catalysed by enoyl-[acyl-carrier protein] reductase I: Varpa_2841.

[beta-Oxidation (module M00087, complete in this genome)]
1. Palmitoyl-CoA <=> trans-Hexadec-2-enoyl-CoA. Palmitoyl-CoA + FAD <=> trans-Hexadec-2-enoyl-CoA + FADH2 (R01279, EC 1.3.8.7, 1.3.8.8, 1.3.99.-). Catalysed by acyl-CoA dehydrogenase: Varpa_0339, Varpa_1409, Varpa_3299, Varpa_4924, Varpa_5347, Varpa_5751; long-chain-acyl-CoA dehydrogenase: Varpa_5271; acyl-CoA dehydrogenase: Varpa_1590.
2. trans-Hexadec-2-enoyl-CoA <=> (S)-3-Hydroxyhexadecanoyl-CoA. (S)-3-Hydroxyhexadecanoyl-CoA <=> trans-Hexadec-2-enoyl-CoA + H2O (R04738, EC 4.2.1.17). Catalysed by enoyl-CoA hydratase: Varpa_5252.
3. (S)-3-Hydroxyhexadecanoyl-CoA <=> 3-Oxopalmitoyl-CoA. (S)-3-Hydroxyhexadecanoyl-CoA + NAD+ <=> 3-Oxopalmitoyl-CoA + NADH + H+ (R04737, EC 1.1.1.35). Catalysed by 3-hydroxyacyl-CoA dehydrogenase: Varpa_0837, Varpa_0880, Varpa_3186.
4. 3-Oxopalmitoyl-CoA <=> Tetradecanoyl-CoA + Acetyl-CoA. Tetradecanoyl-CoA + Acetyl-CoA <=> CoA + 3-Oxopalmitoyl-CoA (R03991, EC 2.3.1.16). Catalysed by acetyl-CoA acyltransferase: Varpa_0839, Varpa_2149.
5. Tetradecanoyl-CoA <=> trans-Tetradec-2-enoyl-CoA. Tetradecanoyl-CoA + FAD <=> trans-Tetradec-2-enoyl-CoA + FADH2 (R03990, EC 1.3.8.7, 1.3.8.8, 1.3.99.-). Catalysed by acyl-CoA dehydrogenase: Varpa_0339, Varpa_1409, Varpa_3299, Varpa_4924, Varpa_5347, Varpa_5751; long-chain-acyl-CoA dehydrogenase: Varpa_5271; acyl-CoA dehydrogenase: Varpa_1590.
6. trans-Tetradec-2-enoyl-CoA <=> (S)-3-Hydroxytetradecanoyl-CoA. (S)-3-Hydroxytetradecanoyl-CoA <=> trans-Tetradec-2-enoyl-CoA + H2O (R04740, EC 4.2.1.17). Catalysed by enoyl-CoA hydratase: Varpa_5252.
7. (S)-3-Hydroxytetradecanoyl-CoA <=> 3-Oxotetradecanoyl-CoA. (S)-3-Hydroxytetradecanoyl-CoA + NAD+ <=> 3-Oxotetradecanoyl-CoA + NADH (R04739, EC 1.1.1.35). Catalysed by 3-hydroxyacyl-CoA dehydrogenase: Varpa_0837, Varpa_0880, Varpa_3186.
8. 3-Oxotetradecanoyl-CoA <=> Lauroyl-CoA + Acetyl-CoA. Lauroyl-CoA + Acetyl-CoA <=> CoA + 3-Oxotetradecanoyl-CoA (R03858, EC 2.3.1.16). Catalysed by acetyl-CoA acyltransferase: Varpa_0839, Varpa_2149.
9. Lauroyl-CoA <=> 2-trans-Dodecenoyl-CoA. Lauroyl-CoA + FAD <=> 2-trans-Dodecenoyl-CoA + FADH2 (R03857, EC 1.3.8.7, 1.3.8.8, 1.3.99.-). Catalysed by acyl-CoA dehydrogenase: Varpa_0339, Varpa_1409, Varpa_3299, Varpa_4924, Varpa_5347, Varpa_5751; long-chain-acyl-CoA dehydrogenase: Varpa_5271; acyl-CoA dehydrogenase: Varpa_1590.
10. 2-trans-Dodecenoyl-CoA <=> (S)-3-Hydroxydodecanoyl-CoA. (S)-3-Hydroxydodecanoyl-CoA <=> 2-trans-Dodecenoyl-CoA + H2O (R04170, EC 4.2.1.17). Catalysed by enoyl-CoA hydratase: Varpa_5252.
11. (S)-3-Hydroxydodecanoyl-CoA <=> 3-Oxododecanoyl-CoA. (S)-3-Hydroxydodecanoyl-CoA + NAD+ <=> 3-Oxododecanoyl-CoA + NADH + H+ (R04741, EC 1.1.1.35). Catalysed by 3-hydroxyacyl-CoA dehydrogenase: Varpa_0837, Varpa_0880, Varpa_3186.
12. 3-Oxododecanoyl-CoA <=> Decanoyl-CoA + Acetyl-CoA. Decanoyl-CoA + Acetyl-CoA <=> CoA + 3-Oxododecanoyl-CoA (R04742, EC 2.3.1.16). Catalysed by acetyl-CoA acyltransferase: Varpa_0839, Varpa_2149.
13. Decanoyl-CoA <=> trans-Dec-2-enoyl-CoA. Decanoyl-CoA + FAD <=> trans-Dec-2-enoyl-CoA + FADH2 (R04754, EC 1.3.8.7, 1.3.8.8, 1.3.99.-). Catalysed by acyl-CoA dehydrogenase: Varpa_0339, Varpa_1409, Varpa_3299, Varpa_4924, Varpa_5347, Varpa_5751; long-chain-acyl-CoA dehydrogenase: Varpa_5271; acyl-CoA dehydrogenase: Varpa_1590.
14. trans-Dec-2-enoyl-CoA <=> (S)-Hydroxydecanoyl-CoA. (S)-Hydroxydecanoyl-CoA <=> trans-Dec-2-enoyl-CoA + H2O (R04744, EC 4.2.1.17). Catalysed by enoyl-CoA hydratase: Varpa_5252.
15. (S)-Hydroxydecanoyl-CoA <=> 3-Oxodecanoyl-CoA. (S)-Hydroxydecanoyl-CoA + NAD+ <=> 3-Oxodecanoyl-CoA + NADH + H+ (R04743, EC 1.1.1.35). Catalysed by 3-hydroxyacyl-CoA dehydrogenase: Varpa_0837, Varpa_0880, Varpa_3186.
16. 3-Oxodecanoyl-CoA <=> Octanoyl-CoA + Acetyl-CoA. Octanoyl-CoA + Acetyl-CoA <=> CoA + 3-Oxodecanoyl-CoA (R03778, EC 2.3.1.16). Catalysed by acetyl-CoA acyltransferase: Varpa_0839, Varpa_2149.
17. Octanoyl-CoA <=> trans-Oct-2-enoyl-CoA. Octanoyl-CoA + FAD <=> trans-Oct-2-enoyl-CoA + FADH2 (R03777, EC 1.3.8.7, 1.3.8.8, 1.3.99.-). Catalysed by acyl-CoA dehydrogenase: Varpa_0339, Varpa_1409, Varpa_3299, Varpa_4924, Varpa_5347, Varpa_5751; long-chain-acyl-CoA dehydrogenase: Varpa_5271; acyl-CoA dehydrogenase: Varpa_1590.
18. trans-Oct-2-enoyl-CoA <=> (S)-3-Hydroxyoctanoyl-CoA. (S)-3-Hydroxyoctanoyl-CoA <=> trans-Oct-2-enoyl-CoA + H2O (R04746, EC 4.2.1.17). Catalysed by enoyl-CoA hydratase: Varpa_5252.
19. (S)-3-Hydroxyoctanoyl-CoA <=> 3-Oxooctanoyl-CoA. (S)-3-Hydroxyoctanoyl-CoA + NAD+ <=> 3-Oxooctanoyl-CoA + NADH + H+ (R04745, EC 1.1.1.35). Catalysed by 3-hydroxyacyl-CoA dehydrogenase: Varpa_0837, Varpa_0880, Varpa_3186.
20. 3-Oxooctanoyl-CoA <=> Hexanoyl-CoA + Acetyl-CoA. Hexanoyl-CoA + Acetyl-CoA <=> CoA + 3-Oxooctanoyl-CoA (R04747, EC 2.3.1.16). Catalysed by acetyl-CoA acyltransferase: Varpa_0839, Varpa_2149.
21. Hexanoyl-CoA <=> trans-Hex-2-enoyl-CoA. Hexanoyl-CoA + FAD <=> trans-Hex-2-enoyl-CoA + FADH2 (R04751, EC 1.3.8.1, 1.3.8.7, 1.3.8.8, 1.3.99.-). Catalysed by butyryl-CoA dehydrogenase: Varpa_5371; acyl-CoA dehydrogenase: Varpa_0339, Varpa_1409, Varpa_3299, Varpa_4924, Varpa_5347, Varpa_5751; long-chain-acyl-CoA dehydrogenase: Varpa_5271; acyl-CoA dehydrogenase: Varpa_1590.
22. trans-Hex-2-enoyl-CoA <=> (S)-Hydroxyhexanoyl-CoA. (S)-Hydroxyhexanoyl-CoA <=> trans-Hex-2-enoyl-CoA + H2O (R04749, EC 4.2.1.17). Catalysed by enoyl-CoA hydratase: Varpa_5252.
23. (S)-Hydroxyhexanoyl-CoA <=> 3-Oxohexanoyl-CoA. (S)-Hydroxyhexanoyl-CoA + NAD+ <=> 3-Oxohexanoyl-CoA + NADH + H+ (R04748, EC 1.1.1.35). Catalysed by 3-hydroxyacyl-CoA dehydrogenase: Varpa_0837, Varpa_0880, Varpa_3186.
24. 3-Oxohexanoyl-CoA <=> Butanoyl-CoA + Acetyl-CoA. Acetyl-CoA + Butanoyl-CoA <=> CoA + 3-Oxohexanoyl-CoA (R01177, EC 2.3.1.16, 2.3.1.9). Catalysed by acetyl-CoA C-acetyltransferase: Varpa_0733, Varpa_0879, Varpa_2110, Varpa_3184, Varpa_3867, Varpa_5266, Varpa_5373; acetyl-CoA acyltransferase: Varpa_0839, Varpa_2149.
25. Butanoyl-CoA <=> Crotonoyl-CoA. Butanoyl-CoA + FAD <=> FADH2 + Crotonoyl-CoA (R01175, EC 1.3.8.1, 1.3.8.7, 1.3.99.-). Catalysed by butyryl-CoA dehydrogenase: Varpa_5371; acyl-CoA dehydrogenase: Varpa_0339, Varpa_1409, Varpa_3299, Varpa_4924, Varpa_5347, Varpa_5751; acyl-CoA dehydrogenase: Varpa_1590.
26. Crotonoyl-CoA <=> (S)-3-Hydroxybutanoyl-CoA. (S)-3-Hydroxybutanoyl-CoA <=> Crotonoyl-CoA + H2O (R03026, EC 4.2.1.17). Catalysed by enoyl-CoA hydratase: Varpa_5252.
27. (S)-3-Hydroxybutanoyl-CoA <=> Acetoacetyl-CoA. (S)-3-Hydroxybutanoyl-CoA + NAD+ <=> Acetoacetyl-CoA + NADH + H+ (R01975, EC 1.1.1.35). Catalysed by 3-hydroxyacyl-CoA dehydrogenase: Varpa_0837, Varpa_0880, Varpa_3186.
28. Acetoacetyl-CoA <=> Acetyl-CoA. 2 Acetyl-CoA <=> CoA + Acetoacetyl-CoA (R00238, EC 2.3.1.16, 2.3.1.9). Catalysed by acetyl-CoA C-acetyltransferase: Varpa_0733, Varpa_0879, Varpa_2110, Varpa_3184, Varpa_3867, Varpa_5266, Varpa_5373; acetyl-CoA acyltransferase: Varpa_0839, Varpa_2149.

[Citrate cycle (TCA cycle, Krebs cycle) (module M00009, complete in this genome)]
1. Acetyl-CoA + Oxaloacetate <=> Citrate. Citrate + CoA <=> Acetyl-CoA + H2O + Oxaloacetate (R00351, EC 2.3.3.1, 2.3.3.5). Catalysed by citrate synthase: Varpa_1410, Varpa_1569, Varpa_5343, Varpa_5723, Varpa_5724; 2-methylcitrate synthase: Varpa_3646.
2. Citrate <=> Isocitrate. Citrate <=> cis-Aconitate + H2O (R01325, EC 4.2.1.3). Catalysed by aconitate hydratase: Varpa_1593; aconitate hydratase 2 / 2-methylisocitrate dehydratase: Varpa_1580. Then: Isocitrate <=> cis-Aconitate + H2O (R01900, EC 4.2.1.3). Catalysed by aconitate hydratase: Varpa_1593; aconitate hydratase 2 / 2-methylisocitrate dehydratase: Varpa_1580. Alternatively: Citrate <=> Isocitrate (R01324, EC 4.2.1.3). Catalysed by aconitate hydratase: Varpa_1593; aconitate hydratase 2 / 2-methylisocitrate dehydratase: Varpa_1580.
3. Isocitrate <=> 2-Oxoglutarate. Isocitrate + NADP+ <=> Oxalosuccinate + NADPH + H+ (R01899, EC 1.1.1.42). Catalysed by isocitrate dehydrogenase: Varpa_1457, Varpa_3278. Then: Oxalosuccinate <=> 2-Oxoglutarate + CO2 (R00268, EC 1.1.1.42). Catalysed by isocitrate dehydrogenase: Varpa_1457, Varpa_3278. Alternatively: Isocitrate + NADP+ <=> 2-Oxoglutarate + CO2 + NADPH + H+ (R00267, EC 1.1.1.42). Catalysed by isocitrate dehydrogenase: Varpa_1457, Varpa_3278. Alternatively: Isocitrate + NAD+ <=> 2-Oxoglutarate + CO2 + NADH + H+ (R00709, EC 1.1.1.41). Catalysed by isocitrate dehydrogenase (NAD+): Varpa_4752.
4. 2-Oxoglutarate + Enzyme N6-(lipoyl)lysine => [Dihydrolipoyllysine-residue succinyltransferase] S-succinyldihydrolipoyllysine. 2-Oxoglutarate + Thiamin diphosphate <=> 3-Carboxy-1-hydroxypropyl-ThPP + CO2 (R00621, EC 1.2.4.2). Catalysed by 2-oxoglutarate dehydrogenase E1 component: Varpa_3719. Then: 3-Carboxy-1-hydroxypropyl-ThPP + Enzyme N6-(lipoyl)lysine <=> [Dihydrolipoyllysine-residue succinyltransferase] S-succinyldihydrolipoyllysine + Thiamin diphosphate (R03316, EC 1.2.4.2). Catalysed by 2-oxoglutarate dehydrogenase E1 component: Varpa_3719. Alternatively: 2-Oxoglutarate + Enzyme N6-(lipoyl)lysine <=> [Dihydrolipoyllysine-residue succinyltransferase] S-succinyldihydrolipoyllysine + CO2 (R01700, EC 1.2.4.2). Catalysed by 2-oxoglutarate dehydrogenase E1 component: Varpa_3719.
5. [Dihydrolipoyllysine-residue succinyltransferase] S-succinyldihydrolipoyllysine => Succinyl-CoA + Enzyme N6-(dihydrolipoyl)lysine. Succinyl-CoA + Enzyme N6-(dihydrolipoyl)lysine <=> CoA + [Dihydrolipoyllysine-residue succinyltransferase] S-succinyldihydrolipoyllysine (R02570, EC 2.3.1.61). Catalysed by 2-oxoglutarate dehydrogenase E2 component (dihydrolipoamide succinyltransferase): Varpa_3718.
6. Enzyme N6-(dihydrolipoyl)lysine <=> Enzyme N6-(lipoyl)lysine. Enzyme N6-(dihydrolipoyl)lysine + NAD+ <=> Enzyme N6-(lipoyl)lysine + NADH + H+ (R07618, EC 1.8.1.4). Catalysed by dihydrolipoyl dehydrogenase: Varpa_3717, Varpa_3727.
Alternative to steps 4-5: 2-Oxoglutarate <=> Succinyl-CoA. 2 Reduced ferredoxin + Succinyl-CoA + CO2 + 2 H+ <=> 2 Oxidized ferredoxin + 2-Oxoglutarate + CoA (R01197, EC 1.2.7.11, 1.2.7.3). Catalysed by 2-oxoglutarate/2-oxoacid ferredoxin oxidoreductase subunit alpha: Varpa_2456; 2-oxoglutarate/2-oxoacid ferredoxin oxidoreductase subunit beta: Varpa_2457.
7. Succinyl-CoA <=> Succinate. ATP + Succinate + CoA <=> ADP + Orthophosphate + Succinyl-CoA (R00405, EC 6.2.1.5). Catalysed by succinyl-CoA synthetase alpha subunit: Varpa_5195, Varpa_5914; succinyl-CoA synthetase beta subunit: Varpa_5196, Varpa_5915.
8. Succinate <=> Fumarate. Quinone + Succinate <=> Hydroquinone + Fumarate (R02164, EC 1.3.5.1). Catalysed by succinate dehydrogenase flavoprotein subunit: Varpa_1572; succinate dehydrogenase iron-sulfur subunit: Varpa_1571; succinate dehydrogenase cytochrome b subunit: Varpa_1574; succinate dehydrogenase membrane anchor subunit: Varpa_1573.
9. Fumarate <=> (S)-Malate. (S)-Malate <=> Fumarate + H2O (R01082, EC 4.2.1.2). Catalysed by fumarate hydratase, class I: Varpa_3414; fumarate hydratase, class II: Varpa_3410.
10. (S)-Malate <=> Oxaloacetate. (S)-Malate + NAD+ <=> Oxaloacetate + NADH + H+ (R00342, EC 1.1.1.37). Catalysed by malate dehydrogenase: Varpa_1576.

[Reductive pentose phosphate cycle (Calvin cycle) (module M00165, complete in this genome)]
1. CO2 + D-Ribulose 1,5-bisphosphate <=> 3-Phospho-D-glycerate. D-Ribulose 1,5-bisphosphate + CO2 + H2O <=> 2 3-Phospho-D-glycerate (R00024, EC 4.1.1.39). Catalysed by ribulose-bisphosphate carboxylase large chain: Varpa_3601.
2. 3-Phospho-D-glycerate <=> 3-Phospho-D-glyceroyl phosphate. ATP + 3-Phospho-D-glycerate <=> ADP + 3-Phospho-D-glyceroyl phosphate (R01512, EC 2.7.2.3). Catalysed by phosphoglycerate kinase: Varpa_5822.
3. 3-Phospho-D-glyceroyl phosphate <=> D-Glyceraldehyde 3-phosphate. D-Glyceraldehyde 3-phosphate + Orthophosphate + NAD+ <=> 3-Phospho-D-glyceroyl phosphate + NADH + H+ (R01061, EC 1.2.1.12). Catalysed by glyceraldehyde 3-phosphate dehydrogenase (phosphorylating): Varpa_5973.
4. D-Glyceraldehyde 3-phosphate <=> Glycerone phosphate (R01015, EC 5.3.1.1). Catalysed by triosephosphate isomerase (TIM): Varpa_4027.
5. D-Glyceraldehyde 3-phosphate + Glycerone phosphate <=> D-Fructose 1,6-bisphosphate. D-Fructose 1,6-bisphosphate <=> Glycerone phosphate + D-Glyceraldehyde 3-phosphate (R01068, EC 4.1.2.13). Catalysed by fructose-bisphosphate aldolase, class I: Varpa_2645; fructose-bisphosphate aldolase, class II: Varpa_5817.
6. D-Fructose 1,6-bisphosphate <=> D-Fructose 6-phosphate. D-Fructose 1,6-bisphosphate + H2O <=> D-Fructose 6-phosphate + Orthophosphate (R00762, EC 3.1.3.11). Catalysed by fructose-1,6-bisphosphatase I: Varpa_4381.
7. D-Fructose 6-phosphate + D-Glyceraldehyde 3-phosphate <=> D-Erythrose 4-phosphate + D-Xylulose 5-phosphate (R01067, EC 2.2.1.1). Catalysed by transketolase: Varpa_5974.
8. D-Erythrose 4-phosphate + Glycerone phosphate <=> Sedoheptulose 1,7-bisphosphate. Sedoheptulose 1,7-bisphosphate <=> Glycerone phosphate + D-Erythrose 4-phosphate (R01829, EC 4.1.2.13). Catalysed by fructose-bisphosphate aldolase, class I: Varpa_2645; fructose-bisphosphate aldolase, class II: Varpa_5817.
9. From the product of step 7: D-Erythrose 4-phosphate + D-Fructose 6-phosphate <=> Sedoheptulose 7-phosphate + D-Glyceraldehyde 3-phosphate. Sedoheptulose 7-phosphate + D-Glyceraldehyde 3-phosphate <=> D-Erythrose 4-phosphate + D-Fructose 6-phosphate (R08575, EC 2.2.1.2). Catalysed by transaldolase: Varpa_1186.
10. From the product of step 8: Sedoheptulose 1,7-bisphosphate <=> Sedoheptulose 7-phosphate. Reaction R01845. No gene is listed for this step.
11. Sedoheptulose 7-phosphate + D-Glyceraldehyde 3-phosphate <=> D-Ribose 5-phosphate + D-Xylulose 5-phosphate (R01641, EC 2.2.1.1). Catalysed by transketolase: Varpa_5974.
12. D-Ribose 5-phosphate <=> D-Ribulose 5-phosphate (R01056, EC 5.3.1.6). Catalysed by ribose 5-phosphate isomerase A: Varpa_3736.
13. From the product of step 11: D-Xylulose 5-phosphate <=> D-Ribulose 5-phosphate. D-Ribulose 5-phosphate <=> D-Xylulose 5-phosphate (R01529, EC 5.1.3.1). Catalysed by ribulose-phosphate 3-epimerase: Varpa_0528.
14. D-Ribulose 5-phosphate <=> D-Ribulose 1,5-bisphosphate. ATP + D-Ribulose 5-phosphate <=> ADP + D-Ribulose 1,5-bisphosphate (R01523, EC 2.7.1.19). Catalysed by phosphoribulokinase: Varpa_3603.

[Tetrahydrofolate biosynthesis, GTP => THF (module M00126, complete in this genome)]
1. GTP <=> Formamidopyrimidine nucleoside triphosphate. GTP + H2O <=> Formamidopyrimidine nucleoside triphosphate (R00428, EC 3.5.4.16). Catalysed by GTP cyclohydrolase IA: Varpa_4787.
2. Formamidopyrimidine nucleoside triphosphate <=> 2,5-Diaminopyrimidine nucleoside triphosphate. Formamidopyrimidine nucleoside triphosphate + H2O <=> 2,5-Diaminopyrimidine nucleoside triphosphate + Formate (R05046, EC 3.5.4.16). Catalysed by GTP cyclohydrolase IA: Varpa_4787.
3. 2,5-Diaminopyrimidine nucleoside triphosphate <=> 2,5-Diamino-6-(5'-triphosphoryl-3',4'-trihydroxy-2'-oxopentyl)-amino-4-oxopyrimidine (R05048, EC 3.5.4.16). Catalysed by GTP cyclohydrolase IA: Varpa_4787.
4. 2,5-Diamino-6-(5'-triphosphoryl-3',4'-trihydroxy-2'-oxopentyl)-amino-4-oxopyrimidine <=> 7,8-Dihydroneopterin 3'-triphosphate. 7,8-Dihydroneopterin 3'-triphosphate + H2O <=> 2,5-Diamino-6-(5'-triphosphoryl-3',4'-trihydroxy-2'-oxopentyl)-amino-4-oxopyrimidine (R04639, EC 3.5.4.16). Catalysed by GTP cyclohydrolase IA: Varpa_4787.
5. 7,8-Dihydroneopterin 3'-triphosphate <=> Dihydroneopterin phosphate. 7,8-Dihydroneopterin 3'-triphosphate + H2O <=> Dihydroneopterin phosphate + Diphosphate (R04638, EC 3.6.1.67). Catalysed by dihydroneopterin triphosphate diphosphatase: Varpa_4789.
6. Dihydroneopterin phosphate <=> 7,8-Dihydroneopterin. Reaction R04621. No gene is listed for this step.
7. 7,8-Dihydroneopterin <=> 6-(Hydroxymethyl)-7,8-dihydropterin. 7,8-Dihydroneopterin <=> Glycolaldehyde + 6-(Hydroxymethyl)-7,8-dihydropterin (R03504, EC 4.1.2.25). Catalysed by 7,8-dihydroneopterin aldolase/epimerase/oxygenase: Varpa_1036.
8. 6-(Hydroxymethyl)-7,8-dihydropterin <=> 6-Hydroxymethyl-7,8-dihydropterin diphosphate. ATP + 6-(Hydroxymethyl)-7,8-dihydropterin <=> AMP + 6-Hydroxymethyl-7,8-dihydropterin diphosphate (R03503, EC 2.7.6.3). Catalysed by 2-amino-4-hydroxy-6-hydroxymethyldihydropteridine diphosphokinase: Varpa_1624.
9. From the product of step 7: 6-(Hydroxymethyl)-7,8-dihydropterin <=> Dihydropteroate. 6-(Hydroxymethyl)-7,8-dihydropterin + 4-Aminobenzoate <=> Dihydropteroate + H2O (R03066, EC 2.5.1.15). Catalysed by dihydropteroate synthase: Varpa_3302.
10. From the product of step 8: 6-Hydroxymethyl-7,8-dihydropterin diphosphate <=> Dihydropteroate. 6-Hydroxymethyl-7,8-dihydropterin diphosphate + 4-Aminobenzoate <=> Diphosphate + Dihydropteroate (R03067, EC 2.5.1.15). Catalysed by dihydropteroate synthase: Varpa_3302.
11. Dihydropteroate <=> Dihydrofolate. ATP + Dihydropteroate + L-Glutamate <=> ADP + Orthophosphate + Dihydrofolate (R02237, EC 6.3.2.12, 6.3.2.17). Catalysed by dihydrofolate synthase / folylpolyglutamate synthase: Varpa_4356.
12. Dihydrofolate <=> Tetrahydrofolate. Tetrahydrofolate + NAD+ <=> Dihydrofolate + NADH + H+ (R00936, EC 1.5.1.3). Catalysed by dihydrofolate reductase: Varpa_1813. Alternatively: Tetrahydrofolate + NADP+ <=> Dihydrofolate + NADPH + H+ (R00939, EC 1.5.1.3). Catalysed by dihydrofolate reductase: Varpa_1813.

[De novo purine biosynthesis, PRPP + glutamine => IMP (module M00048, complete in this genome)]
1. 5-Phospho-alpha-D-ribose 1-diphosphate + L-Glutamine <=> 5-Phosphoribosylamine. 5-Phosphoribosylamine + Diphosphate + L-Glutamate <=> L-Glutamine + 5-Phospho-alpha-D-ribose 1-diphosphate + H2O (R01072, EC 2.4.2.14). Catalysed by amidophosphoribosyltransferase: Varpa_4353.
2. 5-Phosphoribosylamine <=> 5'-Phosphoribosylglycinamide. ATP + 5-Phosphoribosylamine + Glycine <=> ADP + Orthophosphate + 5'-Phosphoribosylglycinamide (R04144, EC 6.3.4.13). Catalysed by phosphoribosylamine---glycine ligase: Varpa_2708.
3. 5'-Phosphoribosylglycinamide <=> 5'-Phosphoribosyl-N-formylglycinamide. 10-Formyltetrahydrofolate + 5'-Phosphoribosylglycinamide <=> Tetrahydrofolate + 5'-Phosphoribosyl-N-formylglycinamide (R04325, EC 2.1.2.2). Catalysed by phosphoribosylglycinamide formyltransferase 1: Varpa_1376. Alternatively: Formate + ATP + 5'-Phosphoribosylglycinamide <=> ADP + Orthophosphate + 5'-Phosphoribosyl-N-formylglycinamide (R06974, EC 6.3.1.21). Catalysed by phosphoribosylglycinamide formyltransferase 2: Varpa_5623.
4. 5'-Phosphoribosyl-N-formylglycinamide <=> 2-(Formamido)-N1-(5'-phosphoribosyl)acetamidine. ATP + 5'-Phosphoribosyl-N-formylglycinamide + L-Glutamine + H2O <=> ADP + Orthophosphate + 2-(Formamido)-N1-(5'-phosphoribosyl)acetamidine + L-Glutamate (R04463, EC 6.3.5.3). Catalysed by phosphoribosylformylglycinamidine synthase: Varpa_3201.
